Mergem of iABA974 (mergem v1.1.0) (AzizBenA/iABA974_SoF1_GEM): Nucleotide Salvage Pathway
Organism: an organism or community that the file does not name
82 reactions and 53 genes.
The model file names no subsystems; reactions are grouped by the subsystem or pathway that their identifiers have in BiGG, VMH, KEGG or MetaCyc, so a group may be only a fragment of its pathway.

- AMP + ATP ⇌ 2 ADP in the cytosol. Adenylate kinase (EC 2.7.4.3), encoded by AAFOLC_13950.
- AMP + GTP ⇌ ADP + GDP in the cytosol. Adentylate kinase (GTP) (EC 2.7.4.10, 2.7.4.4), encoded by AAFOLC_13950.
- ATP → CAMP + Diphosphate in the cytosol. Adenylate cyclase (EC 4.6.1.1), encoded by AAFOLC_03395.
- CAMP + H2O → AMP + H+ in the cytosol. 3',5'-cyclic-nucleotide phosphodiesterase (EC 3.1.4.17, 3.1.4.53), encoded by AAFOLC_13450 or AAFOLC_16165.
- ADPribose + H2O → AMP + 2 H+ + Alpha-D-Ribose 5-phosphate in the cytosol. ADPribose diphosphatase (EC 3.6.1.13), encoded by AAFOLC_03560.
- Adenine + 5-Phospho-alpha-D-ribose 1-diphosphate → AMP + Diphosphate in the cytosol. Adenine phosphoribosyltransferase (EC 2.4.2.7, 2.4.2.8), encoded by AAFOLC_06475.
- ATP + H2O + H+ → ITP + Ammonium in the cytosol. ATP amine hydrolysis (spontaneous) (EC 3.5.4.17, 3.5.4.18), spontaneous (no gene).
- AMP + ITP ⇌ ADP + IDP in the cytosol. Adentylate kinase (ITP), encoded by AAFOLC_13950.
- H2O + ITP → H+ + IMP + Diphosphate in the cytosol. Nucleoside triphosphate pyrophosphorylase (itp) (EC 3.6.1.-, 3.6.1.8, 3.6.1.9), encoded by AAFOLC_19445.
- Cytosine + H2O + H+ → Ammonium + Uracil in the cytosol. Cytosine deaminase (EC 3.5.4.1), encoded by AAFOLC_06610 or AAFOLC_11035.
- ATP + CMP ⇌ ADP + CDP in the cytosol. Cytidylate kinase (CMP) (EC 2.7.4.14, 2.7.4.25), encoded by AAFOLC_19255.
- ATP + CDP ⇌ ADP + CTP in the cytosol. Nucleoside-diphosphate kinase (ATP:CDP) (EC 2.7.4.6), encoded by AAFOLC_01350 or AAFOLC_13950.
- CTP + H2O → CDP + H+ + Phosphate in the cytosol. Nucleoside-triphosphatase (CTP) (EC 3.6.1.15, 3.6.1.5), encoded by AAFOLC_19450.
- CDP + Reduced thioredoxin → DCDP + H2O + Oxidized thioredoxin in the cytosol. Ribonucleoside-diphosphate reductase (CDP) (EC 1.17.4.1), encoded by AAFOLC_05110 or AAFOLC_06860 or AAFOLC_17425 or AAFOLC_18240.
- ATP + DCMP ⇌ ADP + DCDP in the cytosol. Cytidylate kinase (dCMP) (EC 2.7.4.13, 2.7.4.14, 2.7.4.25), encoded by AAFOLC_19255.
- ATP + DCDP ⇌ ADP + DCTP in the cytosol. Nucleoside-diphosphate kinase (ATP:dCDP) (EC 2.7.4.6), encoded by AAFOLC_01350 or AAFOLC_13950.
- DCTP + H2O → DCMP + H+ + Diphosphate in the cytosol. Nucleoside triphosphate pyrophosphorylase (dctp) (EC 3.6.1.12, 3.6.1.65, 3.6.1.9), encoded by AAFOLC_14895.
- DCMP + H2O → Deoxycytidine + Phosphate in the cytosol. 5'-nucleotidase (dCMP) (EC 3.1.3.5, 3.1.3.89), encoded by AAFOLC_07175.
- CDP + Glutaredoxin (reduced) → DCDP + Glutaredoxin (oxidized) + H2O in the cytosol. Ribonucleoside-diphosphate reductase (CDP) (glutaredoxin), encoded by AAFOLC_14475.
- CTP + H2O → CMP + H+ + Diphosphate in the cytosol. Nucleoside triphosphate pyrophosphorylase (ctp) (EC 3.6.1.65, 3.6.1.8, 3.6.1.9), encoded by AAFOLC_14895.
- CTP + Flavodoxin (reduced) - obsolete → DCTP + Flavodoxin (oxidized) - obsolete + H2O in the cytosol. Ribonucleoside-triphosphate reductase (CTP) (flavodoxin), encoded by AAFOLC_09730.
- 2 GTP → Cyclic diguanosine monophosphate + 2 Diphosphate in the cytosol. Diguanylate cyclase, encoded by AAFOLC_02905 or AAFOLC_03405 or AAFOLC_05800 or AAFOLC_06095 or AAFOLC_07285 or AAFOLC_10110 or AAFOLC_10945 or AAFOLC_13510 or AAFOLC_16165 or AAFOLC_17315 or AAFOLC_18215 or AAFOLC_21900.
- GTP + H2O + H+ → Ammonium + XTP in the cytosol. GTP amine hydrolysis (spontaneous), spontaneous (no gene).
- H2O + XTP → H+ + Diphosphate + Xanthosine 5'-phosphate in the cytosol. Nucleoside triphosphate pyrophosphorylase (xtp) (EC 3.6.1.-, 3.6.1.66), encoded by AAFOLC_19445.
- H2O + Xanthosine 5'-phosphate → Phosphate + Xanthosine in the cytosol. 5'-nucleotidase (XMP) (EC 3.1.3.5), encoded by AAFOLC_07175.
- H2O + Xanthosine → D-Ribose + Xanthine in the cytosol. Xanthosine hydrolase (EC 3.2.2.1), no gene assigned.
- H2O + NAD+ + Xanthine → H+ + NADH + Urate in the cytosol. Xanthine dehydrogenase (EC 1.17.1.4), encoded by AAFOLC_09060 or AAFOLC_10410 or AAFOLC_18065 or AAFOLC_19775.
- GTP → 3',5'-Cyclic GMP + Diphosphate in the cytosol. Guanylate cyclase (EC 4.6.1.1, 4.6.1.2), encoded by AAFOLC_00055 or AAFOLC_03395 or AAFOLC_18215 or AAFOLC_20575 or AAFOLC_21900.
- 3',5'-Cyclic GMP + H2O → GMP + H+ in the cytosol. 3',5'-cyclic-nucleotide phosphodiesterase (EC 3.1.4.17, 3.1.4.35), encoded by AAFOLC_07590 or AAFOLC_13450 or AAFOLC_14155.
- ATP + GMP ⇌ ADP + GDP in the cytosol. Guanylate kinase (GMP:ATP) (EC 2.7.4.8), encoded by AAFOLC_04925.
- GMP + H2O → Guanosine + Phosphate in the cytosol. 5'-nucleotidase (GMP) (EC 3.1.3.5), encoded by AAFOLC_07175.
- ATP + Guanosine → ADP + GMP + H+ in the cytosol. Guanosine kinase (EC 2.7.1.73), no gene assigned.
- Guanine + 5-Phospho-alpha-D-ribose 1-diphosphate → GMP + Diphosphate in the cytosol. Guanine phosphoribosyltransferase (EC 2.4.2.22, 2.4.2.7, 2.4.2.8), encoded by AAFOLC_03905.
- 5-Phosphoguanylyl(3->5)guanosine + H2O → 2 GMP + H+ in the cytosol. Linear diguanylate phosphodiesterase, no gene assigned.
- ATP + GDP ⇌ ADP + GTP in the cytosol. Nucleoside-diphosphate kinase (ATP:GDP) (EC 2.7.4.6), encoded by AAFOLC_01350 or AAFOLC_13950.
- ATP + UDP ⇌ ADP + UTP in the cytosol. Nucleoside-diphosphate kinase (ATP:UDP) (EC 2.7.4.6), encoded by AAFOLC_01350 or AAFOLC_13950.
- H2O + UTP → H+ + Diphosphate + UMP in the cytosol. Nucleoside triphosphate pyrophosphorylase (utp) (EC 3.6.1.8, 3.6.1.9), encoded by AAFOLC_09865 or AAFOLC_14895.
- H2O + UMP → Phosphate + Uridine in the cytosol. 5'-nucleotidase (UMP) (EC 3.1.3.5), encoded by AAFOLC_07175.
- ATP + UMP ⇌ ADP + UDP in the cytosol. UMP kinase (EC 2.7.4.14, 2.7.4.22, 2.7.4.4), encoded by AAFOLC_15805 or AAFOLC_19255.
- Flavodoxin (reduced) - obsolete + UTP → DUTP + Flavodoxin (oxidized) - obsolete + H2O in the cytosol. Ribonucleoside-triphosphate reductase (UTP) (flavodoxin), encoded by AAFOLC_09730.
- DUTP + H2O → DUMP + H+ + Diphosphate in the cytosol. DUTP diphosphatase (EC 3.6.1.-, 3.6.1.23, 3.6.1.9), encoded by AAFOLC_21325.
- DUMP + H2O → Deoxyuridine + Phosphate in the cytosol. 5'-nucleotidase (dUMP) (EC 3.1.3.5, 3.1.3.89), encoded by AAFOLC_07175.
- DUMP + 5,10-Methylenetetrahydrofolate → 7,8-Dihydrofolate + DTMP in the cytosol. Thymidylate synthase (EC 2.1.1.45), encoded by AAFOLC_13715.
- ATP + DTMP ⇌ ADP + DTDP in the cytosol. DTMP kinase (EC 2.7.4.12, 2.7.4.13, 2.7.4.9), encoded by AAFOLC_15380.
- ATP + DTDP ⇌ ADP + DTTP in the cytosol. Nucleoside-diphosphate kinase (ATP:dTDP) (EC 2.7.4.6), encoded by AAFOLC_01350 or AAFOLC_13950.
- DTTP + H2O → DTMP + H+ + Diphosphate in the cytosol. Nucleoside triphosphate pyrophosphorylase (dttp) (EC 3.6.1.19, 3.6.1.9), encoded by AAFOLC_09865 or AAFOLC_14895.
- DTMP + H2O → Phosphate + Thymidine in the cytosol. 5'-nucleotidase (dTMP) (EC 3.1.3.35, 3.1.3.5, 3.1.3.89), encoded by AAFOLC_07175.
- ATP + Thymidine → ADP + DTMP + H+ in the cytosol. Thymidine kinase (ATP:thymidine) (EC 2.7.1.145, 2.7.1.21), no gene assigned.
- ATP + DUMP ⇌ ADP + DUDP in the cytosol. Uridylate kinase (dUMP) (EC 2.7.4.13, 2.7.4.4, 2.7.4.9), encoded by AAFOLC_15805 or AAFOLC_19255.
- ATP + DUDP ⇌ ADP + DUTP in the cytosol. Nucleoside-diphosphate kinase (ATP:dUDP) (EC 2.7.4.6), encoded by AAFOLC_01350 or AAFOLC_13950.
- ATP + H+ + Nicotinate D-ribonucleotide ⇌ Deamino-NAD+ + Diphosphate in the cytosol. Nicotinate-nucleotide adenylyltransferase (EC 2.7.7.1, 2.7.7.18), no gene assigned.
- CMP + H2O → Cytidine + Phosphate in the cytosol. 5'-nucleotidase (CMP) (EC 3.1.3.5, 3.1.3.91), encoded by AAFOLC_07175.
- AMP + H2O → Adenosine + Phosphate in the cytosol. 5'-nucleotidase (AMP) (EC 3.1.3.5), encoded by AAFOLC_07175.
- Adenosine + H2O + H+ → Inosine + Ammonium in the cytosol. Adenosine deaminase (EC 3.5.4.4), encoded by AAFOLC_06610.
- H2O + Inosine → Hypoxanthine + D-Ribose in the cytosol. Inosine hydrolase (EC 3.2.2.1, 3.2.2.2, 3.2.2.8), no gene assigned.
- H2O + Hypoxanthine + NAD+ → H+ + NADH + Xanthine in the cytosol. Hypoxanthine dehydrogenase (EC 1.17.1.4), encoded by AAFOLC_09060 or AAFOLC_18065 or AAFOLC_19775.
- Hypoxanthine + 5-Phospho-alpha-D-ribose 1-diphosphate → IMP + Diphosphate in the cytosol. Hypoxanthine phosphoribosyltransferase (Hypoxanthine) (EC 2.4.2.8), encoded by AAFOLC_03905.
- Deoxyinosine + Phosphate ⇌ 2-Deoxy-D-ribose 1-phosphate + Hypoxanthine in the cytosol. Purine-nucleoside phosphorylase (Deoxyinosine) (EC 2.4.2.1, 2.4.2.4), no gene assigned.
- Adenosine + ATP → ADP + AMP + H+ in the cytosol. Adenosine kinase (EC 2.7.1.20, 2.7.1.74), encoded by AAFOLC_13950.
- GTP + H2O → GDP + H+ + Phosphate in the cytosol. Nucleoside-triphosphatase (GTP) (EC 3.6.1.15, 3.6.1.5, 3.6.5.1, 3.6.5.2, 3.6.5.3, 3.6.5.4, 3.6.5.5, 3.6.5.6), encoded by AAFOLC_02555 or AAFOLC_08995 or AAFOLC_10990 or AAFOLC_13830 or AAFOLC_15030 or (AAFOLC_13830 and AAFOLC_13835 and AAFOLC_19445).
- GTP + H2O → GMP + H+ + Diphosphate in the cytosol. Nucleoside triphosphate pyrophosphorylase (gtp) (EC 3.6.1.-, 3.6.1.8, 3.6.1.9), encoded by AAFOLC_14895.
- ATP + H2O → AMP + H+ + Diphosphate in the cytosol. Nucleoside triphosphate pyrophosphorylase (atp) (EC 3.6.1.8, 3.6.1.9), encoded by AAFOLC_14895.
- ADP + Reduced thioredoxin → DADP + H2O + Oxidized thioredoxin in the cytosol. Ribonucleoside-diphosphate reductase (ADP) (EC 1.17.4.1), encoded by AAFOLC_05110 or AAFOLC_06860 or AAFOLC_17425 or AAFOLC_18240.
- ATP + DAMP ⇌ ADP + DADP in the cytosol. Deoxyadenylate kinase (EC 2.7.4.11, 2.7.4.13, 2.7.4.3), encoded by AAFOLC_13950.
- ATP + DADP ⇌ ADP + DATP in the cytosol. Nucleoside-diphosphate kinase (ATP:dADP) (EC 2.7.4.6), encoded by AAFOLC_01350 or AAFOLC_13950.
- DATP + H2O + H+ → DITP(4-) + Ammonium in the cytosol. DATP amine hydrolysis (spontaneous), spontaneous (no gene).
- DITP(4-) + H2O → DIMP C10H12N4O7P + H+ + Diphosphate in the cytosol. Nucleoside triphosphate pyrophosphorylase (ditp) (EC 3.6.1.-, 3.6.1.66), encoded by AAFOLC_19445.
- DIMP C10H12N4O7P + H2O → Deoxyinosine + Phosphate in the cytosol. 5'-nucleotidase (dIMP) (EC 3.1.3.5, 3.1.3.31), no gene assigned.
- DATP + H2O → DAMP + H+ + Diphosphate in the cytosol. Nucleoside triphosphate pyrophosphorylase (datp) (EC 3.6.1.19, 3.6.1.9), encoded by AAFOLC_14895.
- DAMP + H2O → Deoxyadenosine + Phosphate in the cytosol. 5'-nucleotidase (dAMP) (EC 3.1.3.5, 3.1.3.89), encoded by AAFOLC_07175.
- ADP + Glutaredoxin (reduced) → DADP + Glutaredoxin (oxidized) + H2O in the cytosol. Ribonucleoside-diphosphate reductase (ADP) (glutaredoxin), encoded by AAFOLC_14475.
- GDP + Reduced thioredoxin → DGDP + H2O + Oxidized thioredoxin in the cytosol. Ribonucleoside-diphosphate reductase (GDP) (EC 1.17.4.1), encoded by AAFOLC_05110 or AAFOLC_06860 or AAFOLC_17425 or AAFOLC_18240.
- ATP + DGMP ⇌ ADP + DGDP in the cytosol. Deoxyguanylate kinase (dGMP:ATP) (EC 2.7.4.12, 2.7.4.13, 2.7.4.8), encoded by AAFOLC_04925.
- ATP + DGDP ⇌ ADP + DGTP in the cytosol. Nucleoside-diphosphate kinase (ATP:dGDP) (EC 2.7.4.6), encoded by AAFOLC_01350 or AAFOLC_13950.
- DGTP + H2O → DGMP + H+ + Diphosphate in the cytosol. Nucleoside triphosphate pyrophosphorylase (dgtp) (EC 3.6.1.-, 3.6.1.19, 3.6.1.9), encoded by AAFOLC_14895.
- DGMP + H2O → Deoxyguanosine + Phosphate in the cytosol. 5'-nucleotidase (dGMP) (EC 3.1.3.5, 3.1.3.89), encoded by AAFOLC_07175.
- DGTP + H2O → Deoxyguanosine + Inorganic triphosphate in the cytosol. Nucleoside triphosphate tripolyhydrolase (EC 3.1.5.1), encoded by AAFOLC_14230.
- GDP + Glutaredoxin (reduced) → DGDP + Glutaredoxin (oxidized) + H2O in the cytosol. Ribonucleoside-diphosphate reductase (GDP) (glutaredoxin), encoded by AAFOLC_14475.
- Reduced thioredoxin + UDP → DUDP + H2O + Oxidized thioredoxin in the cytosol. Ribonucleoside-diphosphate reductase (UDP) (EC 1.17.4.1), encoded by AAFOLC_05110 or AAFOLC_06860 or AAFOLC_17425 or AAFOLC_18240.
- Glutaredoxin (reduced) + UDP → DUDP + Glutaredoxin (oxidized) + H2O in the cytosol. Ribonucleoside-diphosphate reductase (UDP) (glutaredoxin), encoded by AAFOLC_14475.
- ATP + Flavodoxin (reduced) - obsolete → DATP + Flavodoxin (oxidized) - obsolete + H2O in the cytosol. Ribonucleoside-triphosphate reductase (ATP) (flavodoxin), encoded by AAFOLC_09730.
- Flavodoxin (reduced) - obsolete + GTP → DGTP + Flavodoxin (oxidized) - obsolete + H2O in the cytosol. Ribonucleoside-triphosphate reductase (GTP) (flavodoxin), encoded by AAFOLC_09730.

Genes: AAFOLC_06610, AAFOLC_13950, AAFOLC_03395, AAFOLC_03560, AAFOLC_06475, AAFOLC_11035, AAFOLC_19255, AAFOLC_04925, AAFOLC_02905, AAFOLC_03405, AAFOLC_05800, AAFOLC_06095, AAFOLC_07285, AAFOLC_10110, AAFOLC_10945, AAFOLC_13510, AAFOLC_16165, AAFOLC_17315, AAFOLC_18215, AAFOLC_21900, AAFOLC_15380, AAFOLC_21325, AAFOLC_00055, AAFOLC_20575, AAFOLC_03905, AAFOLC_09060, AAFOLC_18065, AAFOLC_19775, AAFOLC_01350, AAFOLC_07175, AAFOLC_02555, AAFOLC_08995, AAFOLC_10990, AAFOLC_13830, AAFOLC_15030, AAFOLC_13835, AAFOLC_19445, AAFOLC_19450, AAFOLC_14895, AAFOLC_09865, AAFOLC_14230, AAFOLC_13450, AAFOLC_07590, AAFOLC_14155, AAFOLC_05110, AAFOLC_06860, AAFOLC_17425, AAFOLC_18240, AAFOLC_14475, AAFOLC_09730, AAFOLC_13715, AAFOLC_15805, AAFOLC_10410